One subsystem of unknown_taxon_SEED_model (freiburgermsu/CommScores), a genome-scale metabolic model of an organism or community that the file does not name: 12 reactions and 21 genes.
The model file names no subsystems; reactions are grouped by the subsystem or pathway that their identifiers have in BiGG, VMH, KEGG or MetaCyc, so a group may be only a fragment of its pathway.

1. pyridoxine 5'-phosphate synthase, EC 2.6.99.2
   1-deoxy-D-xylulose5-phosphate + 3-Amino-2-oxopropyl phosphate -> 2 H2O + Phosphate + H+ + Pyridoxine phosphate  (cytosol)
   Genes: PAl_S11_assembly.RAST.CDS.3788 or PAl_S11_assembly.RAST.CDS.3788_mRNA

2. Pyridoxine 5-phosphate:oxygen oxidoreductase (deaminating), EC 1.4.3.5
   O2 + Pyridoxine phosphate -> Pyridoxal phosphate + H2O2  (cytosol)
   Genes: PAl_S11_assembly.RAST.CDS.1788 or PAl_S11_assembly.RAST.CDS.1788_mRNA

3. pyridoxal-5'-phosphate phosphohydrolase, EC 3.1.3.74
   H2O + Pyridoxal phosphate -> Phosphate + Pyridoxal  (cytosol)
   Genes: PAl_S11_assembly.RAST.CDS.292 and (PAl_S11_assembly.RAST.CDS.4649 or PAl_S11_assembly.RAST.CDS.4649_mRNA)

4. ATP:pyridoxal 5'-phosphotransferase, EC 2.7.1.35
   ATP + Pyridoxal -> ADP + Pyridoxal phosphate + H+  (cytosol)
   Genes: PAl_S11_assembly.RAST.CDS.1790 or PAl_S11_assembly.RAST.CDS.1790_mRNA

5. D-erythrose 4-phosphate:NAD+ oxidoreductase, EC 1.2.1.72
   H2O + NAD + D-Erythrose4-phosphate -> NADH + 2 H+ + 4-Phosphoerythronate  (cytosol)
   Genes: PAl_S11_assembly.RAST.CDS.3274 or PAl_S11_assembly.RAST.CDS.3274_mRNA

6. 4-phospho-D-erythronate:NAD+ 2-oxidoreductase, EC 1.1.1.290
   NAD + 4-Phosphoerythronate <-> NADH + H+ + 2-Oxo-3-hydroxy-4-phosphobutanoate  (cytosol)
   Genes: PAl_S11_assembly.RAST.CDS.1426 or PAl_S11_assembly.RAST.CDS.1426_mRNA

7. O-Phospho-4-hydroxy-L-threonine:2-oxoglutarate aminotransferase, EC 2.6.1.52
   2-Oxoglutarate + 4-(Phosphonooxy)-threonine <-> L-Glutamate + 2-Oxo-3-hydroxy-4-phosphobutanoate  (cytosol)
   Genes: PAl_S11_assembly.RAST.CDS.517 or PAl_S11_assembly.RAST.CDS.517_mRNA

8. NAD-dependent threonine 4-phosphate dehydrogenase, EC 1.1.1.262
   NAD + 4-(Phosphonooxy)-threonine <-> NADH + H+ + 2-Amino-3-oxo-4-phosphonooxybutyrate  (cytosol)
   Genes: PAl_S11_assembly.RAST.CDS.2566 or PAl_S11_assembly.RAST.CDS.2566_mRNA or PAl_S11_assembly.RAST.CDS.2956 or PAl_S11_assembly.RAST.CDS.2956_mRNA

9. O-Phospho-4-hydroxy-L-threonine phospho-lyase (adding water), EC 4.2.3.1
   H2O + 4-(Phosphonooxy)-threonine -> Phosphate + 4-Hydroxy-L-threonine  (cytosol)
   Genes: PAl_S11_assembly.RAST.CDS.2535 or PAl_S11_assembly.RAST.CDS.2535_mRNA

10. ATP pyridoxine 5 phosphotransferase, EC 2.7.1.-, 2.7.1.35
   ATP + Pyridoxol -> ADP + H+ + Pyridoxine phosphate  (cytosol)
   Genes: PAl_S11_assembly.RAST.CDS.1790 or PAl_S11_assembly.RAST.CDS.1790_mRNA

11. ATP:pyridoxal 5'-phosphotransferase, EC 2.7.1.35
   ATP + PM -> ADP + H+ + Pyridoxamine phosphate  (cytosol)
   Genes: PAl_S11_assembly.RAST.CDS.1790 or PAl_S11_assembly.RAST.CDS.1790_mRNA

12. Pyridoxamine-5'-phosphate:oxygen oxidoreductase (deaminating), EC 1.4.3.5
   H2O + O2 + Pyridoxamine phosphate -> NH3 + Pyridoxal phosphate + H2O2  (cytosol)
   Genes: PAl_S11_assembly.RAST.CDS.1788 or PAl_S11_assembly.RAST.CDS.1788_mRNA

Genes: PAl_S11_assembly.RAST.CDS.3788, PAl_S11_assembly.RAST.CDS.3788_mRNA, PAl_S11_assembly.RAST.CDS.3274, PAl_S11_assembly.RAST.CDS.3274_mRNA, PAl_S11_assembly.RAST.CDS.1788, PAl_S11_assembly.RAST.CDS.1788_mRNA, PAl_S11_assembly.RAST.CDS.2566, PAl_S11_assembly.RAST.CDS.2566_mRNA, PAl_S11_assembly.RAST.CDS.2956, PAl_S11_assembly.RAST.CDS.2956_mRNA, PAl_S11_assembly.RAST.CDS.292, PAl_S11_assembly.RAST.CDS.4649, PAl_S11_assembly.RAST.CDS.4649_mRNA, PAl_S11_assembly.RAST.CDS.1426, PAl_S11_assembly.RAST.CDS.1426_mRNA, PAl_S11_assembly.RAST.CDS.1790, PAl_S11_assembly.RAST.CDS.1790_mRNA, PAl_S11_assembly.RAST.CDS.2535, PAl_S11_assembly.RAST.CDS.2535_mRNA, PAl_S11_assembly.RAST.CDS.517, PAl_S11_assembly.RAST.CDS.517_mRNA

Subsystem: Vitamin B6 metabolism